One subsystem of AGORA2 Escherichia coli PA24, a genome-scale metabolic model of Escherichia coli PA24, version 2.01: 1129 reactions (part 1 of 6).

reaction | equation | compartment | EC | gene rule | PMID
1,5-Diaminopentane diffusion extracellular to periplasm | 1,5-Diaminopentane [extracellular space] <-> 1,5-Diaminopentane [periplasm] | several | - | - | -
Lysine/Cadaverine antiporter, periplasmatic | 1,5-Diaminopentane [cytosol] + proton [periplasm] + L-lysine [periplasm] <-> 1,5-Diaminopentane [periplasm] + proton [cytosol] + L-lysine [cytosol] | several | - | - | -
L-lysine reversible transport via proton symport, periplasmatic | proton [periplasm] + L-lysine [periplasm] <-> proton [cytosol] + L-lysine [cytosol] | several | - | - | -
L-lysine transport out via proton antiport (cytoplasm to extracellular), periplasmatic | proton [periplasm] + L-lysine [cytosol] -> proton [cytosol] + L-lysine [periplasm] | several | - | - | -
L-lysine diffusion extracellular to periplasm | L-lysine [extracellular space] <-> L-lysine [periplasm] | several | - | - | -
1,5-Diaminopentane (cadaverine) export, periplasmatic | 1,5-Diaminopentane [cytosol] -> 1,5-Diaminopentane [periplasm] | several | - | - | -
1-hydroxy S-ibuprofen-glucuronide diffusion extracellular to periplasm | 1-hydroxy S-ibuprofen-glucuronide [extracellular space] <-> 1-hydroxy S-ibuprofen-glucuronide [periplasm] | several | - | - | -
Glucuronate transport in via proton symport (in),1-hydroxy S-ibuprofen-glucuronide, periplasmatic | 1-hydroxy S-ibuprofen-glucuronide [periplasm] + proton [periplasm] -> 1-hydroxy S-ibuprofen-glucuronide [cytosol] + proton [cytosol] | several | - | - | -
beta-glucuronidase reaction product export,1-hydroxy S-ibuprofen, periplasmatic | 1-hydroxy S-ibuprofen [cytosol] -> 1-hydroxy S-ibuprofen [periplasm] | several | - | - | -
1-hydroxy S-ibuprofen diffusion extracellular to periplasm | 1-hydroxy S-ibuprofen [extracellular space] <-> 1-hydroxy S-ibuprofen [periplasm] | several | - | - | -
1-OH-midazolam-glucuronide diffusion extracellular to periplasm | 1-OH-midazolam-glucuronide [extracellular space] <-> 1-OH-midazolam-glucuronide [periplasm] | several | - | - | -
Glucuronate transport in via proton symport 1-OH-midazolam-glucuronide, periplasmatic | 1-OH-midazolam-glucuronide [periplasm] + proton [periplasm] -> 1-OH-midazolam-glucuronide [cytosol] + proton [cytosol] | several | - | - | -
beta-glucuronidase reaction product export 1-OH-midazolam, periplasmatic | 1-OH-midazolam [cytosol] -> 1-OH-midazolam [periplasm] | several | - | - | -
1-OH-midazolam diffusion extracellular to periplasm | 1-OH-midazolam [extracellular space] <-> 1-OH-midazolam [periplasm] | several | - | - | -
2-Dehydro-3-deoxy-D-gluconate diffusion extracellular to periplasm | 2-Dehydro-3-deoxy-D-gluconate [extracellular space] <-> 2-Dehydro-3-deoxy-D-gluconate [periplasm] | several | - | - | -
2-dehydro-3-deoxy-D-gluconate transport via proton symport, reversible, periplasmatic | 2-Dehydro-3-deoxy-D-gluconate [periplasm] + proton [periplasm] <-> 2-Dehydro-3-deoxy-D-gluconate [cytosol] + proton [cytosol] | several | - | - | -
2-Demethylmenaquinone 8 diffusion extracellular to periplasm | 2-Demethylmenaquinone 8 [extracellular space] <-> 2-Demethylmenaquinone 8 [periplasm] | several | - | - | -
2-Demethylmenaquinone 8 uptake via ABC transporter, periplasmatic | 2-Demethylmenaquinone 8 [periplasm] + ATP [cytosol] + Water [cytosol] -> 2-Demethylmenaquinone 8 [cytosol] + ADP [cytosol] + proton [cytosol] + hydrogenphosphate [cytosol] | several | - | - | -
2-hydroxy-atorvastatin-acyl-glucuronide diffusion extracellular to periplasm | 2-hydroxy-atorvastatin-acyl-glucuronide [extracellular space] <-> 2-hydroxy-atorvastatin-acyl-glucuronide [periplasm] | several | - | - | -
Glucuronate transport in via proton symport 2-hydroxy-atorvastatin-acyl-glucuronide, periplasmatic | 2-hydroxy-atorvastatin-acyl-glucuronide [periplasm] + proton [periplasm] -> 2-hydroxy-atorvastatin-acyl-glucuronide [cytosol] + proton [cytosol] | several | - | - | -
beta-glucuronidase reaction product export 2-hydroxy-atorvastatin-acid / ortho-hydroxy-atorvastatin acid, periplasmatic | 2-hydroxy-atorvastatin-acid / ortho-hydroxy-atorvastatin acid [cytosol] -> 2-hydroxy-atorvastatin-acid / ortho-hydroxy-atorvastatin acid [periplasm] | several | - | - | -
2-hydroxy-atorvastatin-acid / ortho-hydroxy-atorvastatin acid diffusion extracellular to periplasm | 2-hydroxy-atorvastatin-acid / ortho-hydroxy-atorvastatin acid [extracellular space] <-> 2-hydroxy-atorvastatin-acid / ortho-hydroxy-atorvastatin acid [periplasm] | several | - | - | -
2-hydroxy-atorvastatin-lactone-glucuronide diffusion extracellular to periplasm | 2-hydroxy-atorvastatin-lactone-glucuronide [extracellular space] <-> 2-hydroxy-atorvastatin-lactone-glucuronide [periplasm] | several | - | - | -
Glucuronate transport in via proton symport 2-hydroxy-atorvastatin-lactone-glucuronide, periplasmatic | 2-hydroxy-atorvastatin-lactone-glucuronide [periplasm] + proton [periplasm] -> 2-hydroxy-atorvastatin-lactone-glucuronide [cytosol] + proton [cytosol] | several | - | - | -
beta-glucuronidase reaction product export 2-hydroxy-atorvastatin-lactone / ortho-hydroxy-atorvastatin lactone, periplasmatic | 2-hydroxy-atorvastatin-lactone / ortho-hydroxy-atorvastatin lactone [cytosol] -> 2-hydroxy-atorvastatin-lactone / ortho-hydroxy-atorvastatin lactone [periplasm] | several | - | - | -
2-hydroxy-atorvastatin-lactone / ortho-hydroxy-atorvastatin lactone diffusion extracellular to periplasm | 2-hydroxy-atorvastatin-lactone / ortho-hydroxy-atorvastatin lactone [extracellular space] <-> 2-hydroxy-atorvastatin-lactone / ortho-hydroxy-atorvastatin lactone [periplasm] | several | - | - | -
2-hydroxy S-ibuprofen-glucuronide diffusion extracellular to periplasm | 2-hydroxy S-ibuprofen-glucuronide [extracellular space] <-> 2-hydroxy S-ibuprofen-glucuronide [periplasm] | several | - | - | -
Glucuronate transport in via proton symport (in),2-hydroxy S-ibuprofen-glucuronide, periplasmatic | 2-hydroxy S-ibuprofen-glucuronide [periplasm] + proton [periplasm] -> 2-hydroxy S-ibuprofen-glucuronide [cytosol] + proton [cytosol] | several | - | - | -
beta-glucuronidase reaction product export,2-hydroxy-S-ibuprofen, periplasmatic | 2-hydroxy-S-ibuprofen [cytosol] -> 2-hydroxy-S-ibuprofen [periplasm] | several | - | - | -
2-hydroxy-S-ibuprofen diffusion extracellular to periplasm | 2-hydroxy-S-ibuprofen [extracellular space] <-> 2-hydroxy-S-ibuprofen [periplasm] | several | - | - | -
2-Oxobutanoate diffusion extracellular to periplasm | 2-Oxobutanoate [extracellular space] <-> 2-Oxobutanoate [periplasm] | several | - | - | -
2-Oxobutanoate transport via proton symport, reversible, periplasmatic | 2-Oxobutanoate [periplasm] + proton [periplasm] <-> 2-Oxobutanoate [cytosol] + proton [cytosol] | several | - | - | -
2-Hydroxy Carbamazepine Glucuronide diffusion extracellular to periplasm | 2-Hydroxy Carbamazepine Glucuronide [extracellular space] <-> 2-Hydroxy Carbamazepine Glucuronide [periplasm] | several | - | - | -
Glucuronate transport in via proton symport 2-Hydroxy Carbamazepine Glucuronide, periplasmatic | 2-Hydroxy Carbamazepine Glucuronide [periplasm] + proton [periplasm] -> 2-Hydroxy Carbamazepine Glucuronide [cytosol] + proton [cytosol] | several | - | - | -
beta-glucuronidase reaction product export 2-Hydroxycarbamazepine, periplasmatic | 2-Hydroxycarbamazepine [cytosol] -> 2-Hydroxycarbamazepine [periplasm] | several | - | - | -
2-Hydroxycarbamazepine diffusion extracellular to periplasm | 2-Hydroxycarbamazepine [extracellular space] <-> 2-Hydroxycarbamazepine [periplasm] | several | - | - | -
2-Hydroxymetronidazole Glucuronide diffusion extracellular to periplasm | 2-Hydroxymetronidazole Glucuronide [extracellular space] <-> 2-Hydroxymetronidazole Glucuronide [periplasm] | several | - | - | -
Glucuronate transport in via proton symport 2-Hydroxymetronidazole Glucuronide, periplasmatic | 2-Hydroxymetronidazole Glucuronide [periplasm] + proton [periplasm] -> 2-Hydroxymetronidazole Glucuronide [cytosol] + proton [cytosol] | several | - | - | -
beta-glucuronidase reaction product export 2-Hydroxymetronidazole, periplasmatic | 2-Hydroxymetronidazole [cytosol] -> 2-Hydroxymetronidazole [periplasm] | several | - | - | -
2-Hydroxymetronidazole diffusion extracellular to periplasm | 2-Hydroxymetronidazole [extracellular space] <-> 2-Hydroxymetronidazole [periplasm] | several | - | - | -
L-dopa diffusion extracellular to periplasm | L-dopa [extracellular space] <-> L-dopa [periplasm] | several | - | - | -
L-Dopa/Dopamine antiport, periplasmatic | L-dopa [periplasm] + Dopamine [cytosol] <-> L-dopa [cytosol] + Dopamine [periplasm] | several | - | - | -
Dopamine diffusion extracellular to periplasm | Dopamine [extracellular space] <-> Dopamine [periplasm] | several | - | - | -
3-hydroxy S-ibuprofen-glucuronide diffusion extracellular to periplasm | 3-hydroxy S-ibuprofen-glucuronide [extracellular space] <-> 3-hydroxy S-ibuprofen-glucuronide [periplasm] | several | - | - | -
Glucuronate transport in via proton symport (in),3-hydroxy S-ibuprofen-glucuronide, periplasmatic | 3-hydroxy S-ibuprofen-glucuronide [periplasm] + proton [periplasm] -> 3-hydroxy S-ibuprofen-glucuronide [cytosol] + proton [cytosol] | several | - | - | -
beta-glucuronidase reaction product export,3-hydroxy S-ibuprofen, periplasmatic | 3-hydroxy S-ibuprofen [cytosol] -> 3-hydroxy S-ibuprofen [periplasm] | several | - | - | -
3-hydroxy S-ibuprofen diffusion extracellular to periplasm | 3-hydroxy S-ibuprofen [extracellular space] <-> 3-hydroxy S-ibuprofen [periplasm] | several | - | - | -
beta-glucuronidase reaction product export 3-methoxy-acetaminophen, periplasmatic | 3-methoxy-acetaminophen [cytosol] -> 3-methoxy-acetaminophen [periplasm] | several | - | - | -
3-methoxy-acetaminophen diffusion extracellular to periplasm | 3-methoxy-acetaminophen [extracellular space] <-> 3-methoxy-acetaminophen [periplasm] | several | - | - | -
3-Hydroxy Carbamazepine Glucuronide diffusion extracellular to periplasm | 3-Hydroxy Carbamazepine Glucuronide [extracellular space] <-> 3-Hydroxy Carbamazepine Glucuronide [periplasm] | several | - | - | -
Glucuronate transport in via proton symport 3-Hydroxy Carbamazepine Glucuronide, periplasmatic | 3-Hydroxy Carbamazepine Glucuronide [periplasm] + proton [periplasm] -> 3-Hydroxy Carbamazepine Glucuronide [cytosol] + proton [cytosol] | several | - | - | -
beta-glucuronidase reaction product export 3-Hydroxycarbamazepine, periplasmatic | 3-Hydroxycarbamazepine [cytosol] -> 3-Hydroxycarbamazepine [periplasm] | several | - | - | -
3-Hydroxycarbamazepine diffusion extracellular to periplasm | 3-Hydroxycarbamazepine [extracellular space] <-> 3-Hydroxycarbamazepine [periplasm] | several | - | - | -
3-Hydroxydesloratadine Glucuronide diffusion extracellular to periplasm | 3-Hydroxydesloratadine Glucuronide [extracellular space] <-> 3-Hydroxydesloratadine Glucuronide [periplasm] | several | - | - | -
Glucuronate transport in via proton symport 3-Hydroxydesloratadine Glucuronide, periplasmatic | 3-Hydroxydesloratadine Glucuronide [periplasm] + proton [periplasm] -> 3-Hydroxydesloratadine Glucuronide [cytosol] + proton [cytosol] | several | - | - | -
beta-glucuronidase reaction product export 3-Hydroxydesloratadine, periplasmatic | 3-Hydroxydesloratadine [cytosol] -> 3-Hydroxydesloratadine [periplasm] | several | - | - | -
3-Hydroxydesloratadine diffusion extracellular to periplasm | 3-Hydroxydesloratadine [extracellular space] <-> 3-Hydroxydesloratadine [periplasm] | several | - | - | -
3-Hydroxy N-Desethylamiodarone Glucuronide (3-Hydroxy_MDEA_Glc) (M15) diffusion extracellular to periplasm | 3-Hydroxy N-Desethylamiodarone Glucuronide (3-Hydroxy_MDEA_Glc) (M15) [extracellular space] <-> 3-Hydroxy N-Desethylamiodarone Glucuronide (3-Hydroxy_MDEA_Glc) (M15) [periplasm] | several | - | - | -
Glucuronate transport in via proton symport 3-Hydroxy N-Desethylamiodarone Glucuronide (3-Hydroxy_MDEA_Glc) (M15), periplasmatic | 3-Hydroxy N-Desethylamiodarone Glucuronide (3-Hydroxy_MDEA_Glc) (M15) [periplasm] + proton [periplasm] -> 3-Hydroxy N-Desethylamiodarone Glucuronide (3-Hydroxy_MDEA_Glc) (M15) [cytosol] + proton [cytosol] | several | - | - | -
beta-glucuronidase reaction product export 3-Hydroxy N-Desethylamiodarone (3-Hydroxy_MDEA) (M8), periplasmatic | 3-Hydroxy N-Desethylamiodarone (3-Hydroxy_MDEA) (M8) [cytosol] -> 3-Hydroxy N-Desethylamiodarone (3-Hydroxy_MDEA) (M8) [periplasm] | several | - | - | -
3-Hydroxy N-Desethylamiodarone (3-Hydroxy_MDEA) (M8) diffusion extracellular to periplasm | 3-Hydroxy N-Desethylamiodarone (3-Hydroxy_MDEA) (M8) [extracellular space] <-> 3-Hydroxy N-Desethylamiodarone (3-Hydroxy_MDEA) (M8) [periplasm] | several | - | - | -
3-Hydroxymorphinan O-Glucuronide diffusion extracellular to periplasm | 3-Hydroxymorphinan O-Glucuronide [extracellular space] <-> 3-Hydroxymorphinan O-Glucuronide [periplasm] | several | - | - | -
Glucuronate transport in via proton symport 3-Hydroxymorphinan O-Glucuronide, periplasmatic | 3-Hydroxymorphinan O-Glucuronide [periplasm] + proton [periplasm] -> 3-Hydroxymorphinan O-Glucuronide [cytosol] + proton [cytosol] | several | - | - | -
beta-glucuronidase reaction product export 3-Hydroxymorphinan, periplasmatic | 3-Hydroxymorphinan [cytosol] -> 3-Hydroxymorphinan [periplasm] | several | - | - | -
3-Hydroxymorphinan diffusion extracellular to periplasm | 3-Hydroxymorphinan [extracellular space] <-> 3-Hydroxymorphinan [periplasm] | several | - | - | -
4-Aminobutanoate diffusion extracellular to periplasm | 4-Aminobutanoate [extracellular space] <-> 4-Aminobutanoate [periplasm] | several | - | - | -
4-aminobutyrate reversible transport in via proton symport, irreversible, periplasmatic | 4-Aminobutanoate [periplasm] + proton [periplasm] -> 4-Aminobutanoate [cytosol] + proton [cytosol] | several | - | - | -
4-aminobutyrate/glutamate antiport, periplasmatic | 4-Aminobutanoate [cytosol] + L-glutamate [periplasm] <-> 4-Aminobutanoate [periplasm] + L-glutamate [cytosol] | several | - | - | -
4-Aminobenzoate diffusion extracellular to periplasm | 4-Aminobenzoate [extracellular space] <-> 4-Aminobenzoate [periplasm] | several | - | - | -
4-aminobenzoic acid transport via proton symport, periplasmatic | 4-Aminobenzoate [periplasm] + proton [periplasm] -> 4-Aminobenzoate [cytosol] + proton [cytosol] | several | - | - | -
4-Dehydroxytempol 1-O-Glucuronide diffusion extracellular to periplasm | 4-Dehydroxytempol 1-O-Glucuronide [extracellular space] <-> 4-Dehydroxytempol 1-O-Glucuronide [periplasm] | several | - | - | -
Glucuronate transport in via proton symport 4-Dehydroxytempol 1-O-Glucuronide, periplasmatic | 4-Dehydroxytempol 1-O-Glucuronide [periplasm] + proton [periplasm] -> 4-Dehydroxytempol 1-O-Glucuronide [cytosol] + proton [cytosol] | several | - | - | -
beta-glucuronidase reaction product export 4-Dehydroxytempol, periplasmatic | 4-Dehydroxytempol [cytosol] -> 4-Dehydroxytempol [periplasm] | several | - | - | -
4-Dehydroxytempol diffusion extracellular to periplasm | 4-Dehydroxytempol [extracellular space] <-> 4-Dehydroxytempol [periplasm] | several | - | - | -
4-OH-midazolam-glucuronide diffusion extracellular to periplasm | 4-OH-midazolam-glucuronide [extracellular space] <-> 4-OH-midazolam-glucuronide [periplasm] | several | - | - | -
Glucuronate transport in via proton symport 4-OH-midazolam-glucuronide, periplasmatic | 4-OH-midazolam-glucuronide [periplasm] + proton [periplasm] -> 4-OH-midazolam-glucuronide [cytosol] + proton [cytosol] | several | - | - | -
beta-glucuronidase reaction product export 4-OH-midazolam, periplasmatic | 4-OH-midazolam [cytosol] -> 4-OH-midazolam [periplasm] | several | - | - | -
4-OH-midazolam diffusion extracellular to periplasm | 4-OH-midazolam [extracellular space] <-> 4-OH-midazolam [periplasm] | several | - | - | -
4-Hydroxydiclofenac Glucuronide diffusion extracellular to periplasm | 4-Hydroxydiclofenac Glucuronide [extracellular space] <-> 4-Hydroxydiclofenac Glucuronide [periplasm] | several | - | - | -
Glucuronate transport in via proton symport 4-Hydroxydiclofenac Glucuronide, periplasmatic | 4-Hydroxydiclofenac Glucuronide [periplasm] + proton [periplasm] -> 4-Hydroxydiclofenac Glucuronide [cytosol] + proton [cytosol] | several | - | - | -
beta-glucuronidase reaction product export 4-Hydroxydiclofenac, periplasmatic | 4-Hydroxydiclofenac [cytosol] -> 4-Hydroxydiclofenac [periplasm] | several | - | - | -
4-Hydroxydiclofenac diffusion extracellular to periplasm | 4-Hydroxydiclofenac [extracellular space] <-> 4-Hydroxydiclofenac [periplasm] | several | - | - | -
4-Hydroxybenzyl Ketoprofen Glucuronide diffusion extracellular to periplasm | 4-Hydroxybenzyl Ketoprofen Glucuronide [extracellular space] <-> 4-Hydroxybenzyl Ketoprofen Glucuronide [periplasm] | several | - | - | -
Glucuronate transport in via proton symport 4-Hydroxybenzyl Ketoprofen Glucuronide, periplasmatic | 4-Hydroxybenzyl Ketoprofen Glucuronide [periplasm] + proton [periplasm] -> 4-Hydroxybenzyl Ketoprofen Glucuronide [cytosol] + proton [cytosol] | several | - | - | -
beta-glucuronidase reaction product export 4-Hydroxybenzyl Ketoprofen, periplasmatic | 4-Hydroxybenzyl Ketoprofen [cytosol] -> 4-Hydroxybenzyl Ketoprofen [periplasm] | several | - | - | -
4-Hydroxybenzyl Ketoprofen diffusion extracellular to periplasm | 4-Hydroxybenzyl Ketoprofen [extracellular space] <-> 4-Hydroxybenzyl Ketoprofen [periplasm] | several | - | - | -
4-Hydroxy Levamisole Glucuronide diffusion extracellular to periplasm | 4-Hydroxy Levamisole Glucuronide [extracellular space] <-> 4-Hydroxy Levamisole Glucuronide [periplasm] | several | - | - | -
Glucuronate transport in via proton symport 4-Hydroxy Levamisole Glucuronide, periplasmatic | 4-Hydroxy Levamisole Glucuronide [periplasm] + proton [periplasm] -> 4-Hydroxy Levamisole Glucuronide [cytosol] + proton [cytosol] | several | - | - | -
beta-glucuronidase reaction product export 4-Hydroxy Levamisole (M1), periplasmatic | 4-Hydroxy Levamisole (M1) [cytosol] -> 4-Hydroxy Levamisole (M1) [periplasm] | several | - | - | -
4-Hydroxy Levamisole (M1) diffusion extracellular to periplasm | 4-Hydroxy Levamisole (M1) [extracellular space] <-> 4-Hydroxy Levamisole (M1) [periplasm] | several | - | - | -
4-Hydroxymethamphetamine Glucuronide diffusion extracellular to periplasm | 4-Hydroxymethamphetamine Glucuronide [extracellular space] <-> 4-Hydroxymethamphetamine Glucuronide [periplasm] | several | - | - | -
Glucuronate transport in via proton symport 4-Hydroxymethamphetamine Glucuronide, periplasmatic | 4-Hydroxymethamphetamine Glucuronide [periplasm] + proton [periplasm] -> 4-Hydroxymethamphetamine Glucuronide [cytosol] + proton [cytosol] | several | - | - | -
beta-glucuronidase reaction product export 4-Hydroxymethamphetamine, periplasmatic | 4-Hydroxymethamphetamine [cytosol] -> 4-Hydroxymethamphetamine [periplasm] | several | - | - | -
4-Hydroxymethamphetamine diffusion extracellular to periplasm | 4-Hydroxymethamphetamine [extracellular space] <-> 4-Hydroxymethamphetamine [periplasm] | several | - | - | -
4-Hydroxypropranolol Glucuronide diffusion extracellular to periplasm | 4-Hydroxypropranolol Glucuronide [extracellular space] <-> 4-Hydroxypropranolol Glucuronide [periplasm] | several | - | - | -
Glucuronate transport in via proton symport 4-Hydroxypropranolol Glucuronide, periplasmatic | 4-Hydroxypropranolol Glucuronide [periplasm] + proton [periplasm] -> 4-Hydroxypropranolol Glucuronide [cytosol] + proton [cytosol] | several | - | - | -
beta-glucuronidase reaction product export 4-Hydroxypropanolol, periplasmatic | 4-Hydroxypropanolol [cytosol] -> 4-Hydroxypropanolol [periplasm] | several | - | - | -
4-Hydroxypropanolol diffusion extracellular to periplasm | 4-Hydroxypropanolol [extracellular space] <-> 4-Hydroxypropanolol [periplasm] | several | - | - | -
4-Hydroxy Triazolam Glucuronide diffusion extracellular to periplasm | 4-Hydroxy Triazolam Glucuronide [extracellular space] <-> 4-Hydroxy Triazolam Glucuronide [periplasm] | several | - | - | -
Glucuronate transport in via proton symport 4-Hydroxy Triazolam Glucuronide, periplasmatic | 4-Hydroxy Triazolam Glucuronide [periplasm] + proton [periplasm] -> 4-Hydroxy Triazolam Glucuronide [cytosol] + proton [cytosol] | several | - | - | -
beta-glucuronidase reaction product export 4-Hydroxytriazolam, periplasmatic | 4-Hydroxytriazolam [cytosol] -> 4-Hydroxytriazolam [periplasm] | several | - | - | -
4-Hydroxytriazolam diffusion extracellular to periplasm | 4-Hydroxytriazolam [extracellular space] <-> 4-Hydroxytriazolam [periplasm] | several | - | - | -
4-Hydroxyvoriconazole Glucuronide diffusion extracellular to periplasm | 4-Hydroxyvoriconazole Glucuronide [extracellular space] <-> 4-Hydroxyvoriconazole Glucuronide [periplasm] | several | - | - | -
Glucuronate transport in via proton symport 4-Hydroxyvoriconazole Glucuronide, periplasmatic | 4-Hydroxyvoriconazole Glucuronide [periplasm] + proton [periplasm] -> 4-Hydroxyvoriconazole Glucuronide [cytosol] + proton [cytosol] | several | - | - | -
beta-glucuronidase reaction product export 4-Hydroxyvoriconazole, periplasmatic | 4-Hydroxyvoriconazole [cytosol] -> 4-Hydroxyvoriconazole [periplasm] | several | - | - | -
4-Hydroxyvoriconazole diffusion extracellular to periplasm | 4-Hydroxyvoriconazole [extracellular space] <-> 4-Hydroxyvoriconazole [periplasm] | several | - | - | -
5-aminosalicylic acid (Mesalamine) diffusion extracellular to periplasm | 5-Aminosalicylic Acid (Mesalamine) [extracellular space] <-> 5-Aminosalicylic Acid (Mesalamine) [periplasm] | several | - | - | -
5-aminosalicylic acid permease, periplasmatic | 5-Aminosalicylic Acid (Mesalamine) [periplasm] <-> 5-Aminosalicylic Acid (Mesalamine) [cytosol] | several | - | - | -
5-Fluorouracil diffusion extracellular to periplasm | 5-Fluorouracil [extracellular space] <-> 5-Fluorouracil [periplasm] | several | - | - | -
5-Fluorouracil transport via Faciliated Diffusion, periplasmatic | 5-Fluorouracil [periplasm] <-> 5-Fluorouracil [cytosol] | several | - | - | -
5-Methyltetrahydrofolate diffusion extracellular to periplasm | 5-Methyltetrahydrofolate [extracellular space] <-> 5-Methyltetrahydrofolate [periplasm] | several | - | - | -
5-hydroxy-fluvastatin-glucuronide diffusion extracellular to periplasm | 5-hydroxy-fluvastatin-glucuronide [extracellular space] <-> 5-hydroxy-fluvastatin-glucuronide [periplasm] | several | - | - | -
Glucuronate transport in via proton symport 5-hydroxy-fluvastatin-glucuronide, periplasmatic | 5-hydroxy-fluvastatin-glucuronide [periplasm] + proton [periplasm] -> 5-hydroxy-fluvastatin-glucuronide [cytosol] + proton [cytosol] | several | - | - | -
beta-glucuronidase reaction product export 5-hydroxy-fluvastatin, periplasmatic | 5-hydroxy-fluvastatin [cytosol] -> 5-hydroxy-fluvastatin [periplasm] | several | - | - | -
5-hydroxy-fluvastatin diffusion extracellular to periplasm | 5-hydroxy-fluvastatin [extracellular space] <-> 5-hydroxy-fluvastatin [periplasm] | several | - | - | -
5-Hydroxy-Sulfapyridine-O-Glucuronide diffusion extracellular to periplasm | 5-Hydroxy-Sulfapyridine-O-Glucuronide [extracellular space] <-> 5-Hydroxy-Sulfapyridine-O-Glucuronide [periplasm] | several | - | - | -
Glucuronate transport in via proton symport 5-Hydroxy-Sulfapyridine-O-Glucuronide, periplasmatic | 5-Hydroxy-Sulfapyridine-O-Glucuronide [periplasm] + proton [periplasm] -> 5-Hydroxy-Sulfapyridine-O-Glucuronide [cytosol] + proton [cytosol] | several | - | - | -
beta-glucuronidase reaction product export 5-Hydroxy-Sulfapyridine, periplasmatic | 5-Hydroxy-Sulfapyridine [cytosol] -> 5-Hydroxy-Sulfapyridine [periplasm] | several | - | - | -
5-Hydroxy-Sulfapyridine diffusion extracellular to periplasm | 5-Hydroxy-Sulfapyridine [extracellular space] <-> 5-Hydroxy-Sulfapyridine [periplasm] | several | - | - | -
6-beta-OH-gliclazide-glucuronide diffusion extracellular to periplasm | 6-beta-OH-gliclazide-glucuronide [extracellular space] <-> 6-beta-OH-gliclazide-glucuronide [periplasm] | several | - | - | -
Glucuronate transport in via proton symport 6-beta-OH-gliclazide-glucuronide, periplasmatic | 6-beta-OH-gliclazide-glucuronide [periplasm] + proton [periplasm] -> 6-beta-OH-gliclazide-glucuronide [cytosol] + proton [cytosol] | several | - | - | -
beta-glucuronidase reaction product export 6-beta-OH-gliclazide, periplasmatic | 6-beta-OH-gliclazide [cytosol] -> 6-beta-OH-gliclazide [periplasm] | several | - | - | -
6-beta-OH-gliclazide diffusion extracellular to periplasm | 6-beta-OH-gliclazide [extracellular space] <-> 6-beta-OH-gliclazide [periplasm] | several | - | - | -
6-hydroxy-fluvastatin-glucuronide diffusion extracellular to periplasm | 6-hydroxy-fluvastatin-glucuronide [extracellular space] <-> 6-hydroxy-fluvastatin-glucuronide [periplasm] | several | - | - | -
Glucuronate transport in via proton symport 6-hydroxy-fluvastatin-glucuronide, periplasmatic | 6-hydroxy-fluvastatin-glucuronide [periplasm] + proton [periplasm] -> 6-hydroxy-fluvastatin-glucuronide [cytosol] + proton [cytosol] | several | - | - | -
beta-glucuronidase reaction product export 6-hydroxy-fluvastatin, periplasmatic | 6-hydroxy-fluvastatin [cytosol] -> 6-hydroxy-fluvastatin [periplasm] | several | - | - | -
6-hydroxy-fluvastatin diffusion extracellular to periplasm | 6-hydroxy-fluvastatin [extracellular space] <-> 6-hydroxy-fluvastatin [periplasm] | several | - | - | -
7-Aminoclonazepam diffusion extracellular to periplasm | 7-Aminoclonazepam [extracellular space] <-> 7-Aminoclonazepam [periplasm] | several | - | - | -
7-beta-OH-gliclazide-glucuronide diffusion extracellular to periplasm | 7-beta-OH-gliclazide-glucuronide [extracellular space] <-> 7-beta-OH-gliclazide-glucuronide [periplasm] | several | - | - | -
Glucuronate transport in via proton symport (in),7-beta-OH-gliclazide-glucuronide, periplasmatic | 7-beta-OH-gliclazide-glucuronide [periplasm] + proton [periplasm] -> 7-beta-OH-gliclazide-glucuronide [cytosol] + proton [cytosol] | several | - | - | -
beta-glucuronidase reaction product export,7-beta-OH-gliclazide, periplasmatic | 7-beta-OH-gliclazide [cytosol] -> 7-beta-OH-gliclazide [periplasm] | several | - | - | -
7-beta-OH-gliclazide diffusion extracellular to periplasm | 7-beta-OH-gliclazide [extracellular space] <-> 7-beta-OH-gliclazide [periplasm] | several | - | - | -
7-Dehydrochenodeoxycholate diffusion extracellular to periplasm | 7-Dehydrochenodeoxycholate [extracellular space] <-> 7-Dehydrochenodeoxycholate [periplasm] | several | - | - | -
3alpha,12alpha-Dihydroxy-7-oxo-5beta-cholanate diffusion extracellular to periplasm | 3alpha,12alpha-Dihydroxy-7-oxo-5beta-cholanate [extracellular space] <-> 3alpha,12alpha-Dihydroxy-7-oxo-5beta-cholanate [periplasm] | several | - | - | -
Bile acid transport, 7-Dehydrocholate, periplasmatic | 3alpha,12alpha-Dihydroxy-7-oxo-5beta-cholanate [periplasm] + proton [periplasm] <-> 3alpha,12alpha-Dihydroxy-7-oxo-5beta-cholanate [cytosol] + proton [cytosol] | several | - | - | -
7-hydroxy-Efavirenz Glucuronide diffusion extracellular to periplasm | 7-hydroxy-Efavirenz Glucuronide [extracellular space] <-> 7-hydroxy-Efavirenz Glucuronide [periplasm] | several | - | - | -
Glucuronate transport in via proton symport 7-hydroxy-Efavirenz Glucuronide, periplasmatic | 7-hydroxy-Efavirenz Glucuronide [periplasm] + proton [periplasm] -> 7-hydroxy-Efavirenz Glucuronide [cytosol] + proton [cytosol] | several | - | - | -
beta-glucuronidase reaction product export 7-hydroxy-Efavirenz, periplasmatic | 7-hydroxy-Efavirenz [cytosol] -> 7-hydroxy-Efavirenz [periplasm] | several | - | - | -
7-hydroxy-Efavirenz diffusion extracellular to periplasm | 7-hydroxy-Efavirenz [extracellular space] <-> 7-hydroxy-Efavirenz [periplasm] | several | - | - | -
8,14-Dihydroxyefavirenz Glucuronide diffusion extracellular to periplasm | 8,14-Dihydroxyefavirenz Glucuronide [extracellular space] <-> 8,14-Dihydroxyefavirenz Glucuronide [periplasm] | several | - | - | -
Glucuronate transport in via proton symport 8 14-Dihydroxyefavirenz Glucuronide, periplasmatic | 8,14-Dihydroxyefavirenz Glucuronide [periplasm] + proton [periplasm] -> 8,14-Dihydroxyefavirenz Glucuronide [cytosol] + proton [cytosol] | several | - | - | -
beta-glucuronidase reaction product export 8 14-Dihydroxyefavirenz, periplasmatic | 8,14-Dihydroxyefavirenz [cytosol] -> 8,14-Dihydroxyefavirenz [periplasm] | several | - | - | -
8,14-Dihydroxyefavirenz diffusion extracellular to periplasm | 8,14-Dihydroxyefavirenz [extracellular space] <-> 8,14-Dihydroxyefavirenz [periplasm] | several | - | - | -
8-hydroxy-Efavirenz Glucuronide diffusion extracellular to periplasm | 8-hydroxy-Efavirenz Glucuronide [extracellular space] <-> 8-hydroxy-Efavirenz Glucuronide [periplasm] | several | - | - | -
Glucuronate transport in via proton symport 8-hydroxy-Efavirenz Glucuronide, periplasmatic | 8-hydroxy-Efavirenz Glucuronide [periplasm] + proton [periplasm] -> 8-hydroxy-Efavirenz Glucuronide [cytosol] + proton [cytosol] | several | - | - | -
beta-glucuronidase reaction product export 8-hydroxy-Efavirenz, periplasmatic | 8-hydroxy-Efavirenz [cytosol] -> 8-hydroxy-Efavirenz [periplasm] | several | - | - | -
8-hydroxy-Efavirenz diffusion extracellular to periplasm | 8-hydroxy-Efavirenz [extracellular space] <-> 8-hydroxy-Efavirenz [periplasm] | several | - | - | -
N-Acetyl-5-Aminosalicylic Acid permease, periplasmatic | N-Acetyl-5-Aminosalicylic Acid [cytosol] <-> N-Acetyl-5-Aminosalicylic Acid [periplasm] | several | - | - | -
N-Acetyl-5-Aminosalicylic Acid diffusion extracellular to periplasm | N-Acetyl-5-Aminosalicylic Acid [extracellular space] <-> N-Acetyl-5-Aminosalicylic Acid [periplasm] | several | - | - | -
acetaldehyde diffusion extracellular to periplasm | Acetaldehyde [extracellular space] <-> Acetaldehyde [periplasm] | several | - | - | -
Acetaldehyde Reversible Transport, periplasmatic | Acetaldehyde [periplasm] <-> Acetaldehyde [cytosol] | several | - | - | -
N-acetyl-D-glucosamine diffusion extracellular to periplasm | N-acetyl-D-glucosamine [extracellular space] <-> N-acetyl-D-glucosamine [periplasm] | several | - | - | -
N-Acetyl-D-glucosamine transport via PEP:Pyr PTS, periplasmatic | N-acetyl-D-glucosamine [periplasm] + Phosphoenolpyruvate [cytosol] -> N-acetyl-D-glucosamine 6-phosphate(2-) [cytosol] + Pyruvate [cytosol] | several | - | - | -
N-Acetylisoniazid permease, periplasmatic | N-Acetylisoniazid [cytosol] <-> N-Acetylisoniazid [periplasm] | several | - | - | -
N-Acetylisoniazid diffusion extracellular to periplasm | N-Acetylisoniazid [extracellular space] <-> N-Acetylisoniazid [periplasm] | several | - | - | -
Acetaminophen glucuronide diffusion extracellular to periplasm | Acetaminophen glucuronide [extracellular space] <-> Acetaminophen glucuronide [periplasm] | several | - | - | -
Glucuronate transport in via proton symport Acetaminophen glucuronide, periplasmatic | Acetaminophen glucuronide [periplasm] + proton [periplasm] -> Acetaminophen glucuronide [cytosol] + proton [cytosol] | several | - | - | -
Acetaminophen Glucuronide diffusion extracellular to periplasm | Acetaminophen Glucuronide [extracellular space] <-> Acetaminophen Glucuronide [periplasm] | several | - | - | -
Glucuronate transport in via proton symport Acetaminophen Glucuronide, periplasmatic | Acetaminophen Glucuronide [periplasm] + proton [periplasm] -> Acetaminophen Glucuronide [cytosol] + proton [cytosol] | several | - | - | -
beta-glucuronidase reaction product export Acetaminophen, periplasmatic | acetaminophen/ paracetamol [cytosol] -> acetaminophen/ paracetamol [periplasm] | several | - | - | -
acetaminophen/ paracetamol diffusion extracellular to periplasm | acetaminophen/ paracetamol [extracellular space] <-> acetaminophen/ paracetamol [periplasm] | several | - | - | -
Acetyl 4-Aminobenzoylglycine Glucuronide diffusion extracellular to periplasm | Acetyl 4-Aminobenzoylglycine Glucuronide [extracellular space] <-> Acetyl 4-Aminobenzoylglycine Glucuronide [periplasm] | several | - | - | -
Glucuronate transport in via proton symport Acetyl 4-Aminobenzoylglycine Glucuronide, periplasmatic | Acetyl 4-Aminobenzoylglycine Glucuronide [periplasm] + proton [periplasm] -> Acetyl 4-Aminobenzoylglycine Glucuronide [cytosol] + proton [cytosol] | several | - | - | -
beta-glucuronidase reaction product export Acetyl 4-Aminobenzoylglycine, periplasmatic | Acetyl 4-Aminobenzoylglycine [cytosol] -> Acetyl 4-Aminobenzoylglycine [periplasm] | several | - | - | -
Acetyl 4-Aminobenzoylglycine diffusion extracellular to periplasm | Acetyl 4-Aminobenzoylglycine [extracellular space] <-> Acetyl 4-Aminobenzoylglycine [periplasm] | several | - | - | -
acetate diffusion extracellular to periplasm | Acetate [extracellular space] <-> Acetate [periplasm] | several | - | - | -
acetate transporter, periplasmatic | Acetate [periplasm] <-> Acetate [cytosol] | several | - | - | -
Adenosine diffusion extracellular to periplasm | Adenosine [extracellular space] <-> Adenosine [periplasm] | several | - | - | -
Adenosine Transport Cnt3, periplasmatic | Adenosine [periplasm] + proton [periplasm] <-> Adenosine [cytosol] + proton [cytosol] | several | - | - | -
Adenosylcobalamin diffusion extracellular to periplasm | Adenosylcobalamin [extracellular space] <-> Adenosylcobalamin [periplasm] | several | - | - | -
Adenosylcobalamin transport via ABC system, periplasmatic | Adenosylcobalamin [periplasm] + ATP [cytosol] + Water [cytosol] -> Adenosylcobalamin [cytosol] + ADP [cytosol] + proton [cytosol] + hydrogenphosphate [cytosol] | several | - | - | -
Release of B12 by SIMPle Diffusion, periplasmatic | Adenosylcobalamin [cytosol] -> Adenosylcobalamin [periplasm] | several | - | - | -
2-Oxoglutarate diffusion extracellular to periplasm | 2-Oxoglutarate [extracellular space] <-> 2-Oxoglutarate [periplasm] | several | - | - | -
2-oxoglutarate reversible transport via symport, periplasmatic | 2-Oxoglutarate [periplasm] + proton [periplasm] <-> 2-Oxoglutarate [cytosol] + proton [cytosol] | several | - | - | -
L-alanyl-L-aspartate diffusion extracellular to periplasm | L-alanyl-L-aspartate [extracellular space] <-> L-alanyl-L-aspartate [periplasm] | several | - | - | -
L-alanyl-L-aspartate transport via ABC system, periplasmatic | L-alanyl-L-aspartate [periplasm] + ATP [cytosol] + Water [cytosol] -> ADP [cytosol] + L-alanyl-L-aspartate [cytosol] + proton [cytosol] + hydrogenphosphate [cytosol] | several | - | - | -

Subsystem: Transport, periplasmatic